Reactions with no subsystem in an organism or community that the file does not name (part 1 of 3)
Subsystem of S26_minglc_871_04-11-2021 (andreas-wagner-uzh/community-assembly-2022), a genome-scale metabolic model of an organism or community that the file does not name. It holds 721 reactions.

reaction | equation | compartment | EC | gene rule | PMID
ijo1366_ECOLI_1233_NTD8pp | H2O + dGMP -> Phosphate + Deoxyguanosine | periplasm | - | - | -
ijo1366_ECOLI_1177_FEROpp | O2 + 4 Fe2+ + 4 H+ -> 2 H2O + 4 fe3 | periplasm | - | - | -
ijo1366_ECOLI_1274_PEAMNOpp | H2O + O2 + peamn -> h2o2 + pacald + nh4 | periplasm | - | - | -
ijo1366_ECOLI_1251_GLUNpp | H2O + gln-L -> glu-L + nh4 | periplasm | - | - | -
ijo1366_ECOLI_1232_NTD3pp | H2O + dcmp -> Phosphate + dcyt | periplasm | - | - | -
ijo1366_ECOLI_1308_PLIPA1E180pp | H2O + pe180 -> 2agpe180 + H+ + ocdca | periplasm | - | - | -
ijo1366_ECOLI_1252_G2PPpp | H2O + glyc2p -> Phosphate + glyc | periplasm | - | - | -
ijo1366_ECOLI_1169_CLPNS140pp | 2 pg140 <-> glyc + clpn140 | periplasm | - | - | -
ijo1366_ECOLI_1170_CLPNS141pp | 2 pg141 <-> glyc + clpn141 | periplasm | - | - | -
ijo1366_ECOLI_1173_CLPNS180pp | 2 pg180 <-> glyc + clpn180 | periplasm | - | - | -
ijo1366_ECOLI_1168_CLPNS120pp | 2 pg120 <-> glyc + clpn120 | periplasm | - | - | -
ijo1366_ECOLI_1174_CLPNS181pp | 2 pg181 <-> glyc + clpn181 | periplasm | - | - | -
ijo1366_ECOLI_1172_CLPNS161pp | 2 pg161 <-> glyc + clpn161 | periplasm | - | - | -
ijo1366_ECOLI_1171_CLPNS160pp | 2 pg160 <-> glyc + clpn160 | periplasm | - | - | -
ijo1366_ECOLI_1222_CLPNH160pp | H2O + clpn160 -> H+ + pa160 + pg160 | periplasm | - | - | -
ijo1366_ECOLI_1285_PAPA160pp | H2O + pa160 -> 12dgr160 + Phosphate | periplasm | - | - | -
ijo1366_ECOLI_1286_PLIPA2A160pp | H2O + pa160 -> 1hdecg3p + H+ + hdca | periplasm | - | - | -
ijo1366_ECOLI_1196_LPLIPAL1A160pp | 1hdecg3p + H2O -> H+ + glyc3p + hdca | periplasm | - | - | -
ijo1366_ECOLI_1287_PLIPA1A160pp | H2O + pa160 -> 2hdecg3p + hdca | periplasm | - | - | -
ijo1366_ECOLI_1317_PLIPA2G160pp | H2O + pg160 -> 1agpg160 + H+ + hdca | periplasm | - | - | -
ijo1366_ECOLI_1190_LPLIPAL1G160pp | 1agpg160 + H2O -> H+ + hdca + g3pg | periplasm | - | - | -
ijo1366_ECOLI_1245_GPDDA4pp | H2O + g3pg -> H+ + glyc3p + glyc | periplasm | - | - | -
ijo1366_ECOLI_1318_PLIPA1G160pp | H2O + pg160 -> 2agpg160 + H+ + hdca | periplasm | - | - | -
ijo1366_BIOMASS_Ec_iJO1366_WT_53p95M: E. coli biomass objective function (iJO1366) - WT - with 53.95 GAM estimate | 0.000223 2-Demethylmenaquinol 8 [cytosol] + 2.5e-05 [2Fe-2S] iron-sulfur cluster [cytosol] + 0.000248 [4Fe-4S] iron-sulfur cluster [cytosol] + 48.7529 H2O [cytosol] + 54.12 ATP [cytosol] + 0.001787 NAD [cytosol] + 4.5e-05 NADH [cytosol] + 0.000335 NADPH [cytosol] + 0.000112 NADP [cytosol] + 0.000168 CoA [cytosol] + 0.000223 FAD [cytosol] + 0.000223 Pyridoxal phosphate [cytosol] + 0.000223 S-Adenosyl-L-methionine [cytosol] + 0.006388 Fe2+ [cytosol] + 0.000279 Acetyl-CoA [cytosol] + 0.255712 L-Glutamate [cytosol] + 0.000223 Heme [cytosol] + 0.000658 Manganese [cytosol] + 0.595297 Glycine [cytosol] + 0.000324 Zn2+ [cytosol] + 0.499149 L-Alanine [cytosol] + 0.209121 GTP [cytosol] + 0.333448 L-Lysine [cytosol] + 0.234232 L-Aspartate [cytosol] + 0.000223 GSH [cytosol] + 0.004126 Sulfate [cytosol] + 0.28742 L-Arginine [cytosol] + 0.129799 CTP [cytosol] + 0.255712 L-Glutamine [cytosol] + 0.209684 L-Serine [cytosol] + 0.000223 TPP [cytosol] + 0.149336 L-Methionine [cytosol] + 0.140101 UTP [cytosol] + 0.004952 Ca2+ [cytosol] + 0.055234 L-Tryptophan [cytosol] + 0.180021 L-Phenylalanine [cytosol] + 0.133993 L-Tyrosine [cytosol] + 3.1e-05 Malonyl-CoA [cytosol] + 9.8e-05 Succinyl-CoA [cytosol] + 0.088988 L-Cysteine [cytosol] + 0.000223 Tetrahydrofolate [cytosol] + 2e-06 btn [cytosol] + 0.437778 L-Leucine [cytosol] + 0.024805 dATP [cytosol] + 0.03327 Putrescine [cytosol] + 0.092056 L-Histidine [cytosol] + 0.000223 5-10-Methylenetetrahydrofolate [cytosol] + 0.214798 L-Proline [cytosol] + 0.234232 L-Asparagine [cytosol] + 2.4e-05 Co2+ [cytosol] + 0.154187 glycogen [cytosol] + 0.411184 L-Valine [cytosol] + 0.246506 L-Threonine [cytosol] + 0.000223 adocbl [cytosol] + 0.000223 10-Formyltetrahydrofolate [cytosol] + 0.18569 K+ [cytosol] + 0.000223 chor [cytosol] + 0.000223 Riboflavin [cytosol] + 0.025612 dGTP [cytosol] + 0.000307 ni2 [cytosol] + 0.008253 Mg [cytosol] + 0.006744 Spermidine [cytosol] + 0.000223 QH2 [cytosol] + 0.282306 L-Isoleucine [cytosol] + 0.000223 5mthf [cytosol] + 0.025612 dCTP [cytosol] + 0.024805 TTP [cytosol] + 0.004952 cl [cytosol] + 0.000223 Siroheme [cytosol] + 0.012379 NH3 [cytosol] + 5.5e-05 udcpdp [cytosol] + 0.000223 Menaquinol [cytosol] + 7e-06 Molybdate [cytosol] + 0.000116 Bis-molybdopterin guanine dinucleotide [cytosol] + 0.002944 clpn160 [periplasm] + 0.00229 clpn161 [periplasm] + 0.00118 clpn181 [periplasm] + 0.008151 colipa [extracellular space] + 0.000674 cu2 [cytosol] + 0.000223 Enterochelin [cytosol] + 0.007428 fe3 [cytosol] + 0.000223 Heme O C49H56FeN4O5 [cytosol] + 3e-06 Lipoate (protein bound) [cytosol] + 7e-06 Molybdopterin cytosine dinucleotide [cytosol] + 7e-06 Molybdopterin guanine dinucleotide [cytosol] + 0.001345 murein3p3p [periplasm] + 0.000605 murein3px4p [periplasm] + 0.005381 murein4p4p [periplasm] + 0.005448 murein4px4p [periplasm] + 0.000673 murein4px4px4p [periplasm] + 0.012366 Phosphatidylethanolamine (dihexadecanoyl, n-C16:0) [cytosol] + 0.031798 pe160 [periplasm] + 0.009618 Phosphatidylethanolamine (dihexadec-9enoyl, n-C16:1) [cytosol] + 0.024732 pe161 [periplasm] + 0.004957 Phosphatidylethanolamine (dioctadec-11-enoyl, n-C18:1) [cytosol] + 0.012747 pe181 [periplasm] + 0.005707 Phosphatidylglycerol (dihexadecanoyl, n-C16:0) [cytosol] + 0.004892 pg160 [periplasm] + 0.004439 Phosphatidylglycerol (dihexadec-9-enoyl, n-C16:1) [cytosol] + 0.003805 pg161 [periplasm] + 0.002288 Phosphatidylglycerol (dioctadec-11-enoyl, n-C18:1) [cytosol] + 0.001961 pg181 [periplasm] -> 53.95 ADP [cytosol] + 53.9459 Phosphate [cytosol] + 0.749831 PPi [cytosol] + 53.95 H+ [cytosol] | several | - | - | -
ijo1366_ECOLI_1223_CLPNH161pp | H2O + clpn161 -> H+ + pa161 + pg161 | periplasm | - | - | -
ijo1366_ECOLI_1288_PAPA161pp | H2O + pa161 -> 12dgr161 + Phosphate | periplasm | - | - | -
ijo1366_ECOLI_1290_PLIPA1A161pp | H2O + pa161 -> 2hdec9eg3p + hdcea | periplasm | - | - | -
ijo1366_ECOLI_1289_PLIPA2A161pp | H2O + pa161 -> 1hdec9eg3p + H+ + hdcea | periplasm | - | - | -
ijo1366_ECOLI_1195_LPLIPAL1A161pp | 1hdec9eg3p + H2O -> H+ + glyc3p + hdcea | periplasm | - | - | -
ijo1366_ECOLI_1320_PLIPA1G161pp | H2O + pg161 -> 2agpg161 + H+ + hdcea | periplasm | - | - | -
ijo1366_ECOLI_1319_PLIPA2G161pp | H2O + pg161 -> 1agpg161 + H+ + hdcea | periplasm | - | - | -
ijo1366_ECOLI_1191_LPLIPAL1G161pp | 1agpg161 + H2O -> H+ + g3pg + hdcea | periplasm | - | - | -
ijo1366_ECOLI_1225_CLPNH181pp | H2O + clpn181 -> H+ + pa181 + pg181 | periplasm | - | - | -
ijo1366_ECOLI_1294_PAPA181pp | H2O + pa181 -> 12dgr181 + Phosphate | periplasm | - | - | -
ijo1366_ECOLI_1295_PLIPA2A181pp | H2O + pa181 -> 1odec11eg3p + H+ + ocdcea | periplasm | - | - | -
ijo1366_ECOLI_1197_LPLIPAL1A181pp | 1odec11eg3p + H2O -> H+ + glyc3p + ocdcea | periplasm | - | - | -
ijo1366_ECOLI_1296_PLIPA1A181pp | H2O + pa181 -> 2odec11eg3p + ocdcea | periplasm | - | - | -
ijo1366_ECOLI_1324_PLIPA1G181pp | H2O + pg181 -> 2agpg181 + H+ + ocdcea | periplasm | - | - | -
ijo1366_ECOLI_1323_PLIPA2G181pp | H2O + pg181 -> 1agpg181 + H+ + ocdcea | periplasm | - | - | -
ijo1366_ECOLI_1193_LPLIPAL1G181pp | 1agpg181 + H2O -> H+ + g3pg + ocdcea | periplasm | - | - | -
ijo1366_ECOLI_1219_CLPNH120pp | H2O + clpn120 -> H+ + pa120 + pg120 | periplasm | - | - | -
ijo1366_ECOLI_1277_PLIPA2A120pp | H2O + pa120 -> 1ddecg3p + H+ + ddca | periplasm | - | - | -
ijo1366_ECOLI_1194_LPLIPAL1A120pp | 1ddecg3p + H2O -> H+ + glyc3p + ddca | periplasm | - | - | -
ijo1366_ECOLI_1278_PLIPA1A120pp | H2O + pa120 -> 2ddecg3p + ddca | periplasm | - | - | -
ijo1366_ECOLI_1276_PAPA120pp | H2O + pa120 -> 12dgr120 + Phosphate | periplasm | - | - | -
ijo1366_ECOLI_1311_PLIPA2G120pp | H2O + pg120 -> 1agpg120 + H+ + ddca | periplasm | - | - | -
ijo1366_ECOLI_1187_LPLIPAL1G120pp | 1agpg120 + H2O -> H+ + ddca + g3pg | periplasm | - | - | -
ijo1366_ECOLI_1312_PLIPA1G120pp | H2O + pg120 -> 2agpg120 + H+ + ddca | periplasm | - | - | -
ijo1366_ECOLI_1224_CLPNH180pp | H2O + clpn180 -> H+ + pa180 + pg180 | periplasm | - | - | -
ijo1366_ECOLI_1292_PLIPA2A180pp | H2O + pa180 -> 1odecg3p + H+ + ocdca | periplasm | - | - | -
ijo1366_ECOLI_1198_LPLIPAL1A180pp | 1odecg3p + H2O -> H+ + glyc3p + ocdca | periplasm | - | - | -
ijo1366_ECOLI_1293_PLIPA1A180pp | H2O + pa180 -> 2odecg3p + ocdca | periplasm | - | - | -
ijo1366_ECOLI_1291_PAPA180pp | H2O + pa180 -> 12dgr180 + Phosphate | periplasm | - | - | -
ijo1366_ECOLI_1322_PLIPA1G180pp | H2O + pg180 -> 2agpg180 + H+ + ocdca | periplasm | - | - | -
ijo1366_ECOLI_1321_PLIPA2G180pp | H2O + pg180 -> 1agpg180 + H+ + ocdca | periplasm | - | - | -
ijo1366_ECOLI_1192_LPLIPAL1G180pp | 1agpg180 + H2O -> H+ + ocdca + g3pg | periplasm | - | - | -
ijo1366_ECOLI_1221_CLPNH141pp | H2O + clpn141 -> H+ + pa141 + pg141 | periplasm | - | - | -
ijo1366_ECOLI_1282_PAPA141pp | H2O + pa141 -> 12dgr141 + Phosphate | periplasm | - | - | -
ijo1366_ECOLI_1283_PLIPA2A141pp | H2O + pa141 -> 1tdec7eg3p + H+ + ttdcea | periplasm | - | - | -
ijo1366_ECOLI_1199_LPLIPAL1A141pp | 1tdec7eg3p + H2O -> H+ + glyc3p + ttdcea | periplasm | - | - | -
ijo1366_ECOLI_1284_PLIPA1A141pp | H2O + pa141 -> 2tdec7eg3p + ttdcea | periplasm | - | - | -
ijo1366_ECOLI_1316_PLIPA1G141pp | H2O + pg141 -> 2agpg141 + H+ + ttdcea | periplasm | - | - | -
ijo1366_ECOLI_1315_PLIPA2G141pp | H2O + pg141 -> 1agpg141 + H+ + ttdcea | periplasm | - | - | -
ijo1366_ECOLI_1189_LPLIPAL1G141pp | 1agpg141 + H2O -> H+ + g3pg + ttdcea | periplasm | - | - | -
ijo1366_ECOLI_1220_CLPNH140pp | H2O + clpn140 -> H+ + pa140 + pg140 | periplasm | - | - | -
ijo1366_ECOLI_1279_PAPA140pp | H2O + pa140 -> 12dgr140 + Phosphate | periplasm | - | - | -
ijo1366_ECOLI_1281_PLIPA1A140pp | H2O + pa140 -> 2tdecg3p + ttdca | periplasm | - | - | -
ijo1366_ECOLI_1280_PLIPA2A140pp | H2O + pa140 -> 1tdecg3p + H+ + ttdca | periplasm | - | - | -
ijo1366_ECOLI_1200_LPLIPAL1A140pp | 1tdecg3p + H2O -> H+ + glyc3p + ttdca | periplasm | - | - | -
ijo1366_ECOLI_1313_PLIPA2G140pp | H2O + pg140 -> 1agpg140 + H+ + ttdca | periplasm | - | - | -
ijo1366_ECOLI_1188_LPLIPAL1G140pp | 1agpg140 + H2O -> H+ + g3pg + ttdca | periplasm | - | - | -
ijo1366_ECOLI_1314_PLIPA1G140pp | H2O + pg140 -> 2agpg140 + H+ + ttdca | periplasm | - | - | -
ijo1366_ECOLI_1275_TYROXDApp | H2O + O2 + tym -> h2o2 + nh4 + 4hoxpacd | periplasm | - | - | -
ijo1366_ECOLI_1307_PLIPA2E180pp | H2O + pe180 -> 1agpe180 + H+ + ocdca | periplasm | - | - | -
ijo1366_ECOLI_1185_LPLIPAL1E180pp | 1agpe180 + H2O -> H+ + Glycerophosphoethanolamine + ocdca | periplasm | - | - | -
ijo1366_ECOLI_1244_GPDDA2pp | H2O + Glycerophosphoethanolamine -> H+ + glyc3p + etha | periplasm | - | - | -
ijo1366_ECOLI_1217_ARGDCpp | arg-L + H+ -> co2 + agm | periplasm | - | - | -
ijo1366_ECOLI_1299_PLIPA2E140pp | H2O + pe140 -> 1agpe140 + H+ + ttdca | periplasm | - | - | -
ijo1366_ECOLI_1181_LPLIPAL1E140pp | 1agpe140 + H2O -> H+ + Glycerophosphoethanolamine + ttdca | periplasm | - | - | -
ijo1366_ECOLI_1334_R5PPpp | H2O + r5p -> Phosphate + rib-D | periplasm | - | - | -
ijo1366_ECOLI_1255_NTP3pp | H2O + gtp -> Phosphate + gdp + H+ | periplasm | - | - | -
ijo1366_ECOLI_2083_LIPAHTex | h + hdca + lipa -> h2o + halipa | extracellular space | - | - | -
ijo1366_ECOLI_1353_MCTP1App | murein5p5p -> ala-D + murein5px4p | periplasm | - | - | -
ECOLI_1_Biomass | H2O [cytosol] + ATP [cytosol] + NAD [cytosol] + NADP [cytosol] + CoA [cytosol] + FAD [cytosol] + Pyridoxal phosphate [cytosol] + S-Adenosyl-L-methionine [cytosol] + Fe2+ [cytosol] + L-Glutamate [cytosol] + Heme [cytosol] + Manganese [cytosol] + Glycine [cytosol] + Zn2+ [cytosol] + L-Alanine [cytosol] + GTP [cytosol] + L-Lysine [cytosol] + L-Aspartate [cytosol] + Sulfate [cytosol] + L-Arginine [cytosol] + CTP [cytosol] + L-Glutamine [cytosol] + L-Serine [cytosol] + TPP [cytosol] + L-Methionine [cytosol] + UTP [cytosol] + Ca2+ [cytosol] + L-Tryptophan [cytosol] + L-Phenylalanine [cytosol] + L-Tyrosine [cytosol] + L-Cysteine [cytosol] + Tetrahydrofolate [cytosol] + C00115 [cytosol] + L-Leucine [cytosol] + dATP [cytosol] + L-Histidine [cytosol] + 5-10-Methylenetetrahydrofolate [cytosol] + L-Proline [cytosol] + L-Asparagine [cytosol] + Co2+ [cytosol] + L-Valine [cytosol] + L-Threonine [cytosol] + 10-Formyltetrahydrofolate [cytosol] + K+ [cytosol] + Riboflavin [cytosol] + dGTP [cytosol] + Mg [cytosol] + L-Isoleucine [cytosol] + dCTP [cytosol] + TTP [cytosol] + Siroheme [cytosol] + NH3 [cytosol] + C03543 [cytosol] + 2-Octaprenyl-6-hydroxyphenol [cytosol] + kdo2-lipid iva [extracellular space] + Molybdate [cytosol] + cu2 [cytosol] + fe3 [cytosol] + murein5px4p [periplasm] + Phosphatidylethanolamine (dihexadecanoyl, n-C16:0) [cytosol] + pe160 [periplasm] + Phosphatidylethanolamine (dihexadec-9enoyl, n-C16:1) [cytosol] + pe161 [periplasm] -> ADP [cytosol] + Phosphate [cytosol] + PPi [cytosol] + H+ [cytosol] | several | - | - | -
ijo1366_ECOLI_1271_MLDCP1App | H2O + murein5px4p -> alaala + murein3px4p | periplasm | - | - | -
ijo1366_ECOLI_1259_MDDEP2pp | H2O + murein3px4p -> murein4p3p | periplasm | - | - | -
ijo1366_ECOLI_1350_MLTGY2pp | murein4p3p -> anhgm3p + anhgm4p | periplasm | - | - | -
ijo1366_ECOLI_1214_AGM3PApp | H2O + anhgm3p -> LalaDgluMdap + anhgm | periplasm | - | - | -
ijo1366_ECOLI_1216_AGM4PApp | H2O + anhgm4p -> LalaDgluMdapDala + anhgm | periplasm | - | - | -
ijo1366_ECOLI_1346_4PCPpp | H2O + LalaDgluMdapDala -> ala-D + LalaDgluMdap | periplasm | - | - | -
ijo1366_ECOLI_1215_AGM4PCPpp | H2O + anhgm4p -> ala-D + anhgm3p | periplasm | - | - | -
ijo1366_ECOLI_1260_MLDCP2Bpp | H2O + murein4p3p -> ala-D + murein3p3p | periplasm | - | - | -
ijo1366_ECOLI_1349_MLTGY3pp | murein3p3p -> 2 anhgm3p | periplasm | - | - | -
ijo1366_ECOLI_1272_MDDEP3pp | H2O + murein5px4p -> murein5p4p | periplasm | - | - | -
ijo1366_ECOLI_1265_MDDCP4pp | H2O + murein5p4p -> ala-D + murein4p4p | periplasm | - | - | -
ijo1366_ECOLI_1351_MLTGY1pp | murein4p4p -> 2 anhgm4p | periplasm | - | - | -
ijo1366_ECOLI_1261_MLDCP1Bpp | H2O + murein4p4p -> ala-D + murein4p3p | periplasm | - | - | -
ijo1366_ECOLI_1270_MDDCP1pp | H2O + murein5px4p -> ala-D + murein4px4p | periplasm | - | - | -
ijo1366_ECOLI_1262_MDDEP1pp | H2O + murein4px4p -> murein4p4p | periplasm | - | - | -
ijo1366_BIOMASS_Ec_iJO1366_core_53p95M: E. coli biomass objective function (iJO1366) - core - with 53.95 GAM estimate | 2.6e-05 [2Fe-2S] iron-sulfur cluster [cytosol] + 0.00026 [4Fe-4S] iron-sulfur cluster [cytosol] + 48.6015 H2O [cytosol] + 54.1248 ATP [cytosol] + 0.001831 NAD [cytosol] + 0.000447 NADP [cytosol] + 0.000576 CoA [cytosol] + 0.000223 FAD [cytosol] + 0.000223 Pyridoxal phosphate [cytosol] + 0.000223 S-Adenosyl-L-methionine [cytosol] + 0.006715 Fe2+ [cytosol] + 0.26316 L-Glutamate [cytosol] + 0.000223 Heme [cytosol] + 0.000691 Manganese [cytosol] + 0.612638 Glycine [cytosol] + 0.000341 Zn2+ [cytosol] + 0.513689 L-Alanine [cytosol] + 0.215096 GTP [cytosol] + 0.343161 L-Lysine [cytosol] + 0.241055 L-Aspartate [cytosol] + 0.004338 Sulfate [cytosol] + 0.295792 L-Arginine [cytosol] + 0.133508 CTP [cytosol] + 0.26316 L-Glutamine [cytosol] + 0.215792 L-Serine [cytosol] + 0.000223 TPP [cytosol] + 0.153686 L-Methionine [cytosol] + 0.144104 UTP [cytosol] + 0.005205 Ca2+ [cytosol] + 0.056843 L-Tryptophan [cytosol] + 0.185265 L-Phenylalanine [cytosol] + 0.137896 L-Tyrosine [cytosol] + 0.09158 L-Cysteine [cytosol] + 0.000223 Tetrahydrofolate [cytosol] + 2e-06 btn [cytosol] + 0.450531 L-Leucine [cytosol] + 0.026166 dATP [cytosol] + 0.094738 L-Histidine [cytosol] + 0.000223 5-10-Methylenetetrahydrofolate [cytosol] + 0.221055 L-Proline [cytosol] + 0.241055 L-Asparagine [cytosol] + 2.5e-05 Co2+ [cytosol] + 0.423162 L-Valine [cytosol] + 0.253687 L-Threonine [cytosol] + 0.000223 10-Formyltetrahydrofolate [cytosol] + 0.195193 K+ [cytosol] + 0.000223 Riboflavin [cytosol] + 0.027017 dGTP [cytosol] + 0.000323 ni2 [cytosol] + 0.008675 Mg [cytosol] + 0.290529 L-Isoleucine [cytosol] + 0.027017 dCTP [cytosol] + 0.026166 TTP [cytosol] + 0.005205 cl [cytosol] + 0.000223 Siroheme [cytosol] + 0.013013 NH3 [cytosol] + 5.5e-05 udcpdp [cytosol] + 0.000223 2-Octaprenyl-6-hydroxyphenol [cytosol] + 0.019456 kdo2-lipid iva [extracellular space] + 7e-06 Molybdate [cytosol] + 0.000122 Bis-molybdopterin guanine dinucleotide [cytosol] + 0.000709 cu2 [cytosol] + 0.007808 fe3 [cytosol] + 0.013894 murein5px4p [periplasm] + 0.017868 Phosphatidylethanolamine (dihexadecanoyl, n-C16:0) [cytosol] + 0.045946 pe160 [periplasm] + 0.054154 Phosphatidylethanolamine (dihexadec-9enoyl, n-C16:1) [cytosol] + 0.02106 pe161 [periplasm] -> 53.95 ADP [cytosol] + 53.9457 Phosphate [cytosol] + 0.773903 PPi [cytosol] + 53.95 H+ [cytosol] | several | - | - | -
ijo1366_ECOLI_1239_NTD1pp | H2O + dump -> Phosphate + duri | periplasm | - | - | -
ijo1366_ECOLI_1179_AAMYLpp | 14glucan -> malthx | periplasm | - | - | -
ijo1366_ECOLI_1298_PLIPA1E120pp | H2O + pe120 -> 2agpe120 + H+ + ddca | periplasm | - | - | -
ECOLI_2080_FE3HOXexs | fe3 + fe3hox-un -> fe3hox | extracellular space | - | - | -
ijo1366_ECOLI_1203_23PDE9pp | H2O + 23cgmp -> H+ + 3gmp | periplasm | - | - | -
ijo1366_ECOLI_1207_3NTD9pp | H2O + 3gmp -> Phosphate + gsn | periplasm | - | - | -
ijo1366_ECOLI_1337_TYRPpp | H2O + tyrp -> Phosphate + tyr-L | periplasm | - | - | -
ijo1366_ECOLI_1246_GPDDA5pp | H2O + g3pi -> H+ + glyc3p + inost | periplasm | - | - | -
ijo1366_ECOLI_1218_ASNNpp | H2O + asn-L -> asp-L + nh4 | periplasm | - | - | -
ijo1366_ECOLI_1235_42A12BOOXpp | H2O + O2 + dopa -> h2o2 + nh4 + 34dhpac | periplasm | - | - | -
ijo1366_ECOLI_1253_NTD9pp | H2O + gmp -> Phosphate + gsn | periplasm | - | - | -
ijo1366_ECOLI_1202_23PDE4pp | H2O + 23ccmp -> H+ + 3cmp | periplasm | - | - | -
ijo1366_ECOLI_1206_3NTD4pp | H2O + 3cmp -> Phosphate + cytd | periplasm | - | - | -
ijo1366_ECOLI_1213_NTD7pp | H2O + amp -> Phosphate + adn | periplasm | - | - | -
ijo1366_ECOLI_2078_CPGNexs | cpgn-un + fe3 -> cpgn | extracellular space | - | - | -
ijo1366_ECOLI_1303_PLIPA2E160pp | H2O + pe160 -> 1agpe160 + H+ + hdca | periplasm | - | - | -
ijo1366_ECOLI_1183_LPLIPAL1E160pp | 1agpe160 + H2O -> H+ + hdca + Glycerophosphoethanolamine | periplasm | - | - | -
ijo1366_ECOLI_1340_UACGALPpp | H2O + udpacgal -> 2 H+ + ump + acgal1p | periplasm | - | - | -
ijo1366_ECOLI_1344_NTD2pp | H2O + ump -> Phosphate + uri | periplasm | - | - | -
ijo1366_ECOLI_1209_ACGAL1PPpp | H2O + acgal1p -> Phosphate + acgal | periplasm | - | - | -
ijo1366_ECOLI_1267_MLDCP2App | H2O + murein5p5p -> alaala + murein5p3p | periplasm | - | - | -
ijo1366_ECOLI_1264_MDDCP5pp | H2O + murein5p3p -> ala-D + murein4p3p | periplasm | - | - | -
ijo1366_ECOLI_1348_PETNT181pp | lipa + pe181 -> 12dgr181 + enlipa | periplasm | - | - | -
ijo1366_ECOLI_1204_23PDE2pp | H2O + 23cump -> H+ + 3ump | periplasm | - | - | -
ijo1366_ECOLI_1208_3NTD2pp | H2O + 3ump -> Phosphate + uri | periplasm | - | - | -
ijo1366_ECOLI_1254_GTHRDHpp | H2O + gthrd -> glu-L + cgly | periplasm | - | - | -
ijo1366_ECOLI_1176_CU1Opp | O2 + 4 H+ + 4 cu -> 2 H2O + 4 cu2 | periplasm | - | - | -
ijo1366_ECOLI_1266_MDDCP3pp | H2O + murein5p5p -> ala-D + murein5p4p | periplasm | - | - | -
ijo1366_ECOLI_1335_PTHRpp | H2O + thrp -> Phosphate + thr-L | periplasm | - | - | -
ijo1366_ECOLI_1234_NTD12pp | H2O + dimp -> Phosphate + din | periplasm | - | - | -
ijo1366_ECOLI_1247_GPDDA3pp | H2O + g3ps -> ser-L + H+ + glyc3p | periplasm | - | - | -
ijo1366_ECOLI_2079_FEENTERexs | enter + fe3 -> feenter | extracellular space | - | - | -
ijo1366_ECOLI_1355_MCTP2App | murein5p5p5p -> 2 ala-D + murein5px4px4p | periplasm | - | - | -
ijo1366_ECOLI_1273_MDDCP2pp | H2O + murein5px4px4p -> ala-D + murein4px4px4p | periplasm | - | - | -
ijo1366_ECOLI_1263_MDDEP4pp | H2O + murein4px4px4p -> murein4px4p4p | periplasm | - | - | -
ijo1366_ECOLI_1352_MLTGY4pp | murein4px4p4p -> anhgm4p + murein4px4p | periplasm | - | - | -
ijo1366_ECOLI_1306_PLIPA1E161pp | H2O + pe161 -> 2agpe161 + H+ + hdcea | periplasm | - | - | -
ijo1366_ECOLI_1226_NTD4pp | H2O + cmp -> Phosphate + cytd | periplasm | - | - | -
ijo1366_ECOLI_1310_PLIPA1E181pp | H2O + pe181 -> 2agpe181 + H+ + ocdcea | periplasm | - | - | -
ijo1366_ECOLI_1305_PLIPA2E161pp | H2O + pe161 -> 1agpe161 + H+ + hdcea | periplasm | - | - | -
ijo1366_ECOLI_1184_LPLIPAL1E161pp | 1agpe161 + H2O -> H+ + Glycerophosphoethanolamine + hdcea | periplasm | - | - | -
ijo1366_ECOLI_1178_PHYTSpp | 6 H2O + minohp -> 6 Phosphate + inost | periplasm | - | - | -
ijo1366_ECOLI_1257_LACZpp | H2O + LACT -> glc-D + gal | periplasm | - | - | -
ijo1366_ECOLI_1229_LA4NTpp | colipa + uLa4n -> udcpp + acolipa | periplasm | - | - | -
ijo1366_ECOLI_1243_GPDDA1pp | H2O + g3pc -> H+ + glyc3p + chol | periplasm | - | - | -
ijo1366_ECOLI_1342_UDPGALPpp | H2O + udpgal -> 2 H+ + ump + gal1p | periplasm | - | - | -
ijo1366_ECOLI_1249_GAL1PPpp | H2O + gal1p -> Phosphate + gal | periplasm | - | - | -
ijo1366_ECOLI_1330_PGPP180pp | H2O + pgp180 -> Phosphate + pg180 | periplasm | - | - | -
ijo1366_ECOLI_1297_PLIPA2E120pp | H2O + pe120 -> 1agpe120 + H+ + ddca | periplasm | - | - | -
ijo1366_ECOLI_1180_LPLIPAL1E120pp | 1agpe120 + H2O -> H+ + Glycerophosphoethanolamine + ddca | periplasm | - | - | -
ijo1366_ECOLI_1248_GALM2pp | gal-bD -> gal | periplasm | - | - | -
ijo1366_ECOLI_1300_PLIPA1E140pp | H2O + pe140 -> 2agpe140 + H+ + ttdca | periplasm | - | - | -
ijo1366_ECOLI_1341_UDPGPpp | H2O + udpg -> 2 H+ + g1p + ump | periplasm | - | - | -
ijo1366_ECOLI_1242_G1PPpp | H2O + g1p -> Phosphate + glc-D | periplasm | - | - | -
ijo1366_ECOLI_1343_UGLCURPpp | H2O + udpglcur -> 2 H+ + ump + glcur1p | periplasm | - | - | -
ijo1366_ECOLI_1250_GUR1PPpp | H2O + glcur1p -> Phosphate + glcur | periplasm | - | - | -
ijo1366_ECOLI_1301_PLIPA2E141pp | H2O + pe141 -> 1agpe141 + H+ + ttdcea | periplasm | - | - | -
ijo1366_ECOLI_1182_LPLIPAL1E141pp | 1agpe141 + H2O -> H+ + Glycerophosphoethanolamine + ttdcea | periplasm | - | - | -
ijo1366_ECOLI_2077_LIPAHT2ex | h + hdca + colipa -> h2o + hacolipa | extracellular space | - | - | -
ijo1366_ECOLI_1231_NTD6pp | H2O + dAMP -> Phosphate + dad-2 | periplasm | - | - | -
ijo1366_ECOLI_1354_MCTP1Bpp | murein5p5p -> alaala + murein5px3p | periplasm | - | - | -
ijo1366_ECOLI_1268_MLDCP3App | H2O + murein5px3p -> alaala + murein3px3p | periplasm | - | - | -
ijo1366_ECOLI_1258_MLDEP1pp | H2O + murein3px3p -> murein3p3p | periplasm | - | - | -
ijo1366_ECOLI_1269_MLDEP2pp | H2O + murein5px3p -> murein5p3p | periplasm | - | - | -
ECOLI_2081_FECRMexs | fe3 + fecrm-un -> fecrm | extracellular space | - | - | -
ijo1366_ECOLI_1331_PGPP181pp | H2O + pgp181 -> Phosphate + pg181 | periplasm | - | - | -
ijo1366_ECOLI_1238_NTD5pp | H2O + dtmp -> Phosphate + thymd | periplasm | - | - | -
ECOLI_1175_ECAP1pp | 2 unagamuf -> H+ + C03543 + eca2und | periplasm | - | - | -
ECOLI_1339_UDCPDPpp | H2O + C03543 -> Phosphate + H+ + udcpp | periplasm | - | - | -
ECOLI_1240_ECAP2pp | eca2und + unagamuf -> H+ + C03543 + eca3und | periplasm | - | - | -
ECOLI_1241_ECAP3pp | eca3und + unagamuf -> H+ + C03543 + eca4und | periplasm | - | - | -
ECOLI_1227_ECA4OALpp | colipa + eca4und -> H+ + C03543 + eca4colipa | periplasm | - | - | -
ijo1366_ECA4OALpp: Enterobacterial common antigen (x4) O-antigen ligase (periplasm) | colipa + eca4und -> H+ + eca4colipa + Undecaprenyl diphosphate; C04574 | periplasm | - | - | -
ijo1366_COLIPAKpp: Lipid A core kinase (periplasm) | colipa + Undecaprenyl diphosphate; C04574 -> udcpp + Core oligosaccharide lipid A diphosphate | periplasm | - | - | -
ijo1366_UDCPDPpp: Undecaprenyl-diphosphatase (periplasm) | H2O + Undecaprenyl diphosphate; C04574 -> Phosphate + H+ + udcpp | periplasm | - | - | -
ijo1366_ECAP3pp: Enterobacterial common antigen polymerase (periplasm) | eca3und + unagamuf -> H+ + eca4und + Undecaprenyl diphosphate; C04574 | periplasm | - | - | -
ijo1366_ECAP2pp: Enterobacterial common antigen polymerase (periplasm) | eca2und + unagamuf -> H+ + eca3und + Undecaprenyl diphosphate; C04574 | periplasm | - | - | -
ijo1366_ECOLI_1325_PGPP120pp | H2O + pgp120 -> Phosphate + pg120 | periplasm | - | - | -
ijo1366_ECOLI_1309_PLIPA2E181pp | H2O + pe181 -> 1agpe181 + H+ + ocdcea | periplasm | - | - | -
ijo1366_ECOLI_1186_LPLIPAL1E181pp | 1agpe181 + H2O -> H+ + Glycerophosphoethanolamine + ocdcea | periplasm | - | - | -
ijo1366_ECOLI_1302_PLIPA1E141pp | H2O + pe141 -> 2agpe141 + H+ + ttdcea | periplasm | - | - | -
ijo1366_ECOLI_1338_UACGAMPpp | H2O + uacgam -> 2 H+ + ump + acgam1p | periplasm | - | - | -
ijo1366_ECOLI_1210_ACGAM1PPpp | H2O + acgam1p -> Phosphate + acgam | periplasm | - | - | -
ijo1366_ECOLI_1336_TREHpp | H2O + tre -> 2 glc-D | periplasm | - | - | -
ijo1366_ECOLI_1329_PGPP161pp | H2O + pgp161 -> Phosphate + pg161 | periplasm | - | - | -
ijo1366_ECOLI_1201_23PDE7pp | H2O + 23camp -> H+ + 3amp | periplasm | - | - | -
ijo1366_ECOLI_1205_3NTD7pp | H2O + 3amp -> Phosphate + adn | periplasm | - | - | -
ijo1366_ECOLI_1256_NTD11pp | H2O + imp -> Phosphate + ins | periplasm | - | - | -
ijo1366_ECOLI_1326_PGPP140pp | H2O + pgp140 -> Phosphate + pg140 | periplasm | - | - | -
ijo1366_ECOLI_1328_PGPP160pp | H2O + pgp160 -> Phosphate + pg160 | periplasm | - | - | -
ijo1366_ECOLI_1332_PPTHpp | H2O + ppt -> Phosphate + h2 | periplasm | - | - | -
ECOLI_2076_ARBTNexs | arbtn + fe3 -> arbtn | extracellular space | - | - | -
ijo1366_ECOLI_1333_PSP_Lpp | H2O + pser-L -> Phosphate + ser-L | periplasm | - | - | -
ijo1366_ECOLI_1304_PLIPA1E160pp | H2O + pe160 -> 2agpe160 + H+ + hdca | periplasm | - | - | -
ijo1366_ECOLI_1230_CYANSTpp | tsul + cyan -> H+ + so3 + tcynt | periplasm | - | - | -
ijo1366_ECOLI_1327_PGPP141pp | H2O + pgp141 -> Phosphate + pg141 | periplasm | - | - | -
ijo1366_ECOLI_1347_PETNT161pp | lipa + pe161 -> 12dgr161 + enlipa | periplasm | - | - | -
ECOLI_2082_FEOXAMexs | fe3 + feoxam-un -> feoxam | extracellular space | - | - | -
ijo1366_ECOLI_1345_NTD10pp | H2O + xmp -> Phosphate + xtsn | periplasm | - | - | -
ijo1366_ARBTNexs: Aerobactin Fe-loading reaction (spontaneous) | arbtn + fe3 -> Aerobactin | extracellular space | - | - | -
ijo1366_ECAP1pp: Enterobacterial common antigen polymerase (periplasm) | 2 unagamuf -> H+ + eca2und + Undecaprenyl diphosphate; C04574 | periplasm | - | - | -
ijo1366_FE3HOXexs: Fe(III) hydroxamate Fe-loading reaction (spontaneaous) | fe3 + fe3hox-un -> fe3hox | extracellular space | - | - | -
ijo1366_FECRMexs: Ferrichrome Fe(III)-loading reaction (spontaneous) | fe3 + fecrm-un -> fecrm | extracellular space | - | - | -
ijo1366_FEOXAMexs: Ferroxamine Fe3-loading reaction (spontaneous) | fe3 + feoxam-un -> feoxam | extracellular space | - | - | -
R05698: Mannitol:oxygen oxidoreductase (cyclizing) | O2 + mnl <-> H2O2 + man | cytosol | - | - | -
R01327: ITP:D-hexose 6-phosphotransferase | ITP + man <-> IDP + man6p | cytosol | - | - | -
R02849: ITP:D-hexose 6-phosphotransferase | ITP + D-Hexose <-> IDP + D-Hexose 6-phosphate | cytosol | - | - | -
R01964: ITP:D-hexose 6-phosphotransferase | ITP + gam <-> IDP + gam6p | cytosol | - | - | -
ijo1366_ECOLI_795_PGAMT | gam1p <-> gam6p | cytosol | - | - | -
R01965: dATP:D-hexose 6-phosphotransferase | dATP + gam <-> dadp + gam6p | cytosol | - | - | -
R02868: dATP:D-hexose 6-phosphotransferase | dATP + sbt-D <-> dadp + sbt6p | cytosol | - | - | -
ijo1366_ECOLI_465_NDPK8 | ATP + dadp <-> ADP + dATP | cytosol | - | - | -
ijo1366_ECOLI_466_DADK | ATP + damp <-> ADP + dadp | cytosol | - | - | -
ijo1366_DHNPA2r: Dihydroneopterin aldolase reversible | dhnpt <-> 6-hydroxymethyl dihydropterin + gcald | cytosol | - | - | -
R01469: Ethanolamine:oxygen oxidoreductase (deaminating) | H2O + O2 + etha <-> NH3 + H2O2 + gcald | cytosol | - | - | -
ECOLI_237_KAT8 | 3oodcoa + CoA -> Acetyl-CoA + Palmitoyl-CoA | cytosol | - | - | -
ijo1366_POR5: Pyruvate synthase | CoA + Pyruvate + 2 flxso <-> CO2 + Acetyl-CoA + H+ + 2 flxr | cytosol | - | - | -
ijo1366_ECOLI_301_KAS15 | Acetyl-CoA + H+ + Malonyl-acyl-carrierprotein- -> CoA + CO2 + actACP | cytosol | - | - | -
ijo1366_ECOLI_338_3OAR40 | NADPH + H+ + actACP <-> NADP + 3haACP | cytosol | - | - | -
ijo1366_ECOLI_185_3HAD40 | 3haACP -> H2O + but2eACP | cytosol | - | - | -
ijo1366_ECOLI_584_EAR40y | NADPH + H+ + but2eACP -> NADP + Butyryl-ACP | cytosol | - | - | -
ijo1366_ECOLI_585_3OAS60 | H+ + Malonyl-acyl-carrierprotein- + Butyryl-ACP -> CO2 + ACP + 3-Oxohexanoyl-[acp] | cytosol | - | - | -